Pantothenate and CoA biosynthesis in Marinitoga piezophila (strain DSM 14283 / JCM 11233 / KA3)
Subsystem of Path2Models BMID000000142027, a genome-scale metabolic model of Marinitoga piezophila (strain DSM 14283 / JCM 11233 / KA3). It holds 18 reactions and 19 genes.
The model assigns no subsystems; reactions are grouped by the KEGG pathway of their KEGG reaction, so a group may be only a fragment of its pathway. Arrows are two-way because the pipeline did not curate directions.

1. 5,6-Dihydrouracil amidohydrolase (MNXR1580_i), EC 3.5.2.2
   H2O + 5,6-dihydrouracil <-> H(+) + N-carbamoyl-beta-alaninate  (intracellular)
   Genes: Marpi_1703

2. L-Valine:2-oxoglutarate aminotransferase (MNXR32586_i), EC 2.6.1.42, 2.6.1.6
   3-methyl-2-oxobutanoate + L-glutamate <-> L-valine zwitterion + 2-oxoglutarate  (intracellular)
   Genes: Marpi_0263 or MetaCyc_GI5V_263_MONOMER

3. L-aspartate 1-carboxy-lyase (beta-alanine-forming) (MNXR855_i), EC 4.1.1.11, 4.1.1.15
   H(+) + L-aspartate(1-) <-> CO(2) + beta-alanine zwitterion  (intracellular)
   Genes: Marpi_0742 or MetaCyc_GI5V_742_MONOMER

4. (R)-Pantoate:beta-alanine ligase (AMP-forming) (MNXR4088_i), EC 6.3.2.1
   H(+) + diphosphate(3-) + AMP + (R)-pantothenate <-> beta-alanine zwitterion + ATP + (R)-pantoate  (intracellular)
   Genes: Marpi_1491 or MetaCyc_GI5V_1491_MONOMER

5. Pantothenate amidohydrolase (MNXR6078_i), EC 3.5.1.22
   H2O + (R)-pantothenate <-> beta-alanine zwitterion + (R)-pantoate  (intracellular)
   Genes: Marpi_1491

6. (R)-Pantoate:NADP+ 2-oxidoreductase (MNXR1788_i), EC 1.1.1.169
   H(+) + NADPH + 2-dehydropantoate <-> NADP(+) + (R)-pantoate  (intracellular)

7. N-[(R)-4'-Phosphopantothenoyl]-L-cysteine carboxy-lyase (MNXR4382_i), EC 4.1.1.36
   H(+) + N-[(R)-4-phosphonatopantothenoyl]-L-cysteinate <-> CO(2) + D-pantetheine 4'-phosphate  (intracellular)
   Genes: Marpi_0255 or MetaCyc_GI5V_255_MONOMER

8. ATP:pantothenate 4'-phosphotransferase (MNXR5843_i), EC 2.7.1.33, 2.7.1.34
   H(+) + D-pantetheine 4'-phosphate + ADP <-> pantetheine + ATP  (intracellular)
   Genes: Marpi_1432

9. ATP:pantetheine-4'-phosphate adenylyltransferase (MNXR4514_i), EC 2.7.7.3
   H(+) + ATP + D-pantetheine 4'-phosphate <-> diphosphate(3-) + 3'-dephospho-CoA(2-)  (intracellular)
   Genes: Marpi_1847 or MetaCyc_GI5V_1846_MONOMER

10. ATP:dephospho-CoA 3'-phosphotransferase (MNXR1772_i), EC 2.7.1.24
   H(+) + CoA + ADP <-> ATP + 3'-dephospho-CoA(2-)  (intracellular)
   Genes: Marpi_0060 or MetaCyc_GI5V_60_MONOMER

11. Dephospho-CoA nucleotidohydrolase (MNXR1773_i), EC 3.6.1.9
   H2O + 3'-dephospho-CoA(2-) <-> 2 H(+) + AMP + D-pantetheine 4'-phosphate  (intracellular)
   Genes: Marpi_1847

12. [Acyl-carrier-protein] 4'-pantetheine-phosphohydrolase (MNXR35616_i), EC 3.1.4.14
   H2O + holo-[acyl-carrier protein] <-> apo-[acyl-carrier protein] + D-pantetheine 4'-phosphate  (intracellular)

13. CoA:apo-[acyl-carrier-protein] pantetheinephosphotransferase (MNXR35618_i), EC 2.7.8.-, 2.7.8.7
   CoA + apo-[acyl-carrier protein] <-> adenosine 3',5'-bisphosphate + holo-[acyl-carrier protein]  (intracellular)
   Genes: Marpi_0233 or MetaCyc_GI5V_233_MONOMER

14. (R)-4'-Phosphopantothenate:L-cysteine ligase (MNXR4401_i), EC 6.3.2.5
   H(+) + diphosphate(3-) + AMP + N-[(R)-4-phosphonatopantothenoyl]-L-cysteinate <-> ATP + (R)-4'-phosphopantothenate + L-cysteine zwitterion  (intracellular)
   Genes: Marpi_0255

15. (R)-4'-Phosphopantothenate:L-cysteine ligase (MNXR4400_i), EC 6.3.2.5
   (R)-4'-phosphopantothenate + L-cysteine zwitterion + CTP(3-) <-> H(+) + diphosphate(3-) + CMP + N-[(R)-4-phosphonatopantothenoyl]-L-cysteinate  (intracellular)
   Genes: Marpi_0255 or MetaCyc_GI5V_255_MONOMER

16. ATP:pantothenate 4'-phosphotransferase (MNXR15661_i), EC 2.7.1.33
   H(+) + N-[(R)-4-phosphonatopantothenoyl]-L-cysteinate + ADP <-> ATP + N-[(R)-pantothenoyl]-L-cysteinate  (intracellular)
   Genes: Marpi_1432

17. ATP:pantothenate 4'-phosphotransferase (MNXR4362_i), EC 2.7.1.33
   H(+) + (R)-4'-phosphopantothenate + ADP <-> ATP + (R)-pantothenate  (intracellular)
   Genes: Marpi_1432 or MetaCyc_GI5V_1432_MONOMER

18. 5,10-Methylenetetrahydrofolate:3-methyl-2-oxobutanoate hydroxymethyltransferase (MNXR3626_i), EC 2.1.2.11
   (6R)-5,10-methylenetetrahydrofolate + H2O + 3-methyl-2-oxobutanoate <-> (6S)-5,6,7,8-tetrahydrofolate + 2-dehydropantoate  (intracellular)
   Genes: Marpi_1078 or MetaCyc_GI5V_1078_MONOMER

Genes: Marpi_1703, Marpi_0263, MetaCyc_GI5V_263_MONOMER, Marpi_1491, MetaCyc_GI5V_1491_MONOMER, Marpi_0742, MetaCyc_GI5V_742_MONOMER, Marpi_0060, MetaCyc_GI5V_60_MONOMER, Marpi_0233, MetaCyc_GI5V_233_MONOMER, Marpi_1432, Marpi_0255, MetaCyc_GI5V_255_MONOMER, MetaCyc_GI5V_1432_MONOMER, Marpi_1078, MetaCyc_GI5V_1078_MONOMER, Marpi_1847, MetaCyc_GI5V_1846_MONOMER